Transport, extracellular in Streptococcus pneumoniae Taiwan19F 14
Subsystem of AGORA2 Streptococcus pneumoniae Taiwan19F 14, a genome-scale metabolic model of Streptococcus pneumoniae Taiwan19F 14, version 2.01. It holds 138 reactions and 118 genes.

1. 4-aminobenzoic acid transport via proton symport
   4-Aminobenzoate [extracellular space] + H+ [extracellular space] => 4-Aminobenzoate [cytosol] + H+ [cytosol]

2. Acetaldehyde Reversible Transport
   Acetaldehyde [extracellular space] <=> Acetaldehyde [cytosol]

3. N-acetylglucosamine transport via proton symport irreversible
   N-acetyl-D-glucosamine [extracellular space] + H+ [extracellular space] => N-acetyl-D-glucosamine [cytosol] + H+ [cytosol]

4. N-Acetyl-D-glucosamine transport via PEP:Pyr PTS, EC 2.7.1.69
   N-acetyl-D-glucosamine [extracellular space] + Phosphoenolpyruvate [cytosol] => N-acetyl-D-glucosamine 6-phosphate(2-) [cytosol] + Pyruvate [cytosol]
   Genes: SPT_RS08070 and unknown gene and SPT_RS08070 and SPT_RS05175

5. N-acetylneuraminic acid uptake via ABC transporter
   N-acetylneuraminate [extracellular space] + ATP [cytosol] + H2O [cytosol] => N-acetylneuraminate [cytosol] + ADP [cytosol] + H+ [cytosol] + phosphate [cytosol]

6. acetate transporter
   Acetate [extracellular space] <=> Acetate [cytosol]

7. adenine transport in via proton symport
   Adenine [extracellular space] + H+ [extracellular space] => Adenine [cytosol] + H+ [cytosol]

8. L-alanyl-L-aspartate transport via ABC system
   L-alanyl-L-aspartate [extracellular space] + ATP [cytosol] + H2O [cytosol] => ADP [cytosol] + L-alanyl-L-aspartate [cytosol] + H+ [cytosol] + phosphate [cytosol]
   Genes: SPT_RS09010 or SPT_RS09020 or SPT_RS09015 or (SPT_RS06695 or SPT_RS11500 or SPT_RS02070 or SPT_RS09030 or SPT_RS07285)

9. L-alanyl-L-glutamine transport via ABC system
   L-alanyl-L-glutamine [extracellular space] + ATP [cytosol] + H2O [cytosol] => ADP [cytosol] + L-alanyl-L-glutamine [cytosol] + H+ [cytosol] + phosphate [cytosol]
   Genes: SPT_RS09010 or SPT_RS09020 or SPT_RS09015 or (SPT_RS09030 or SPT_RS07285 or SPT_RS06695 or SPT_RS11500 or SPT_RS02070)

10. L-alanyl-L-glutamate transport via ABC system
   L-alanyl-L-glutamate [extracellular space] + ATP [cytosol] + H2O [cytosol] => ADP [cytosol] + L-alanyl-L-glutamate [cytosol] + H+ [cytosol] + phosphate [cytosol]
   Genes: SPT_RS09010 or SPT_RS09020 or SPT_RS09015 or (SPT_RS06695 or SPT_RS11500 or SPT_RS02070 or SPT_RS09030 or SPT_RS07285)

11. L-alanylglycine transport via ABC system
   L-alanylglycine [extracellular space] + ATP [cytosol] + H2O [cytosol] => ADP [cytosol] + L-alanylglycine [cytosol] + H+ [cytosol] + phosphate [cytosol]
   Genes: SPT_RS09010 or SPT_RS09020 or SPT_RS09015 or (SPT_RS09030 or SPT_RS07285 or SPT_RS06695 or SPT_RS11500 or SPT_RS02070)

12. L-alanyl-L-histidine transport via ABC system
   L-alanyl-L-histidine [extracellular space] + ATP [cytosol] + H2O [cytosol] => ADP [cytosol] + L-alanyl-L-histidine [cytosol] + H+ [cytosol] + phosphate [cytosol]
   Genes: SPT_RS09010 or SPT_RS09020 or SPT_RS09015 or (SPT_RS11500 or SPT_RS06695 or SPT_RS02070 or SPT_RS09030 or SPT_RS07285)

13. L-alanyl-L-leucine transport via ABC system
   L-alanyl-L-leucine [extracellular space] + ATP [cytosol] + H2O [cytosol] => ADP [cytosol] + L-alanyl-L-leucine [cytosol] + H+ [cytosol] + phosphate [cytosol]
   Genes: SPT_RS09010 or SPT_RS09020 or SPT_RS09015 or (SPT_RS09030 or SPT_RS07285 or SPT_RS06695 or SPT_RS11500 or SPT_RS02070)

14. L-alanyl-L-threonine transport via ABC system
   L-alanyl-L-threonine [extracellular space] + ATP [cytosol] + H2O [cytosol] => ADP [cytosol] + L-alanyl-L-threonine [cytosol] + H+ [cytosol] + phosphate [cytosol]
   Genes: SPT_RS09010 or SPT_RS09020 or SPT_RS09015 or (SPT_RS07285 or SPT_RS09030 or SPT_RS02070 or SPT_RS11500 or SPT_RS06695)

15. L-Alanine Reversible Transport via Proton Symport
   L-alanine [extracellular space] + H+ [extracellular space] <=> L-alanine [cytosol] + H+ [cytosol]

16. arbutin transport via PEP:Pyr PTS
   Arbutin [extracellular space] + Phosphoenolpyruvate [cytosol] => Arbutin 6-phosphate [cytosol] + Pyruvate [cytosol]
   Genes: SPT_RS03025 and SPT_RS05175 and SPT_RS03025 and unknown gene and SPT_RS03025

17. L-arabinose transport via ABC system, EC 3.6.3.17
   L-arabinose [extracellular space] + ATP [cytosol] + H2O [cytosol] => ADP [cytosol] + L-arabinose [cytosol] + H+ [cytosol] + phosphate [cytosol]
   Genes: (SPT_RS09060 and (SPT_RS08560 or SPT_RS09050) and (SPT_RS00615 or SPT_RS09055)) or SPT_RS07560

18. L-arginine transport via ABC system, EC 3.6.3.21
   L-arginine [extracellular space] + ATP [cytosol] + H2O [cytosol] => ADP [cytosol] + L-arginine [cytosol] + H+ [cytosol] + phosphate [cytosol]
   Genes: 487213.3.1421_30.peg

19. Y+Lat2 Utilized Transport
   L-arginine [extracellular space] + Ornithine [cytosol] <=> L-arginine [cytosol] + Ornithine [extracellular space]
   Genes: 487213.3.2171.peg

20. L arginine transport in via proton symport
   L-arginine [extracellular space] + H+ [extracellular space] => L-arginine [cytosol] + H+ [cytosol]

21. L-asparagine reversible transport via proton symport
   L-asparagine [extracellular space] + H+ [extracellular space] <=> L-asparagine [cytosol] + H+ [cytosol]

22. L-aspartate reversible transport via proton symport
   L-aspartate [extracellular space] + H+ [extracellular space] <=> L-aspartate [cytosol] + H+ [cytosol]

23. Biotin transport via ABC system
   ATP [cytosol] + Biotin [extracellular space] + H2O [cytosol] => ADP [cytosol] + Biotin [cytosol] + H+ [cytosol] + phosphate [cytosol]
   Genes: 487213.3.1464_16.peg

24. Calcium transport via proton antiport, irreversible
   calcium(2+) [extracellular space] + H+ [cytosol] => calcium(2+) [cytosol] + H+ [extracellular space]

25. cadmium transport out via ABC system, EC 3.6.3.3, 3.6.3.46
   ATP [cytosol] + Cadmium [cytosol] + H2O [cytosol] => ADP [cytosol] + Cadmium [extracellular space] + H+ [cytosol] + phosphate [cytosol]
   Genes: SPT_RS10450 or SPT_RS03715

26. cadmium transport out via antiport, reversible
   Cadmium [cytosol] + H+ [extracellular space] + potassium [extracellular space] <=> Cadmium [extracellular space] + H+ [cytosol] + potassium [cytosol]
   Genes: SPT_RS08840

27. potassium transport via uniport reversible (facilitated diffusion)
   potassium [extracellular space] <=> potassium [cytosol]

28. potassium proton antiporter irreversible
   H+ [extracellular space] + potassium [cytosol] => H+ [cytosol] + potassium [extracellular space]
   Genes: (SPT_RS02590 or SPT_RS00560) or (SPT_RS02595 or SPT_RS00565)

29. Zinc transport out via antiport
   H+ [extracellular space] + potassium [extracellular space] + Zinc [cytosol] <=> H+ [cytosol] + potassium [cytosol] + Zinc [extracellular space]
   Genes: SPT_RS08840

30. zinc transport via ABC system, EC 3.6.3.5
   ATP [cytosol] + H2O [cytosol] + Zinc [extracellular space] => ADP [cytosol] + H+ [cytosol] + phosphate [cytosol] + Zinc [cytosol]
   Genes: unknown gene and SPT_RS10810 and SPT_RS10815

31. cellobiose transport via PEPPyr PTS
   cellobiose [extracellular space] + Phosphoenolpyruvate [cytosol] => 6-Phospho-beta-D-glucosyl-(1,4)-D-glucose [cytosol] + Pyruvate [cytosol]
   Genes: ((SPT_RS01490 or SPT_RS01815 or SPT_RS10005) and (SPT_RS01500 or SPT_RS09995 or SPT_RS01825 or SPT_RS02565)) or (SPT_RS01805 or SPT_RS01495 or SPT_RS10000)

32. L-cysteinylglycine transport via ABC system
   ATP [cytosol] + L-cysteinylglycine [extracellular space] + H2O [cytosol] => ADP [cytosol] + L-cysteinylglycine [cytosol] + H+ [cytosol] + phosphate [cytosol]
   Genes: SPT_RS09010 or SPT_RS09020 or SPT_RS09015 or (SPT_RS06695 or SPT_RS11500 or SPT_RS02070 or SPT_RS09030 or SPT_RS07285)

33. CO2 Transporter via Diffusion
   CO2 [extracellular space] <=> CO2 [cytosol]

34. cobalt transport in/out via permease (no H+)
   Co2+ [cytosol] <=> Co2+ [extracellular space]
   Genes: SPT_RS08410 or SPT_RS01120

35. L-cysteine transport via ABC system, EC 3.6.3.21
   ATP [cytosol] + L-cysteine [extracellular space] + H2O [cytosol] => ADP [cytosol] + L-cysteine [cytosol] + H+ [cytosol] + phosphate [cytosol]
   Genes: 487213.3.197_19.peg or 487213.3.664_19.peg or 487213.3.843_20.peg

36. M-diaminopimelic acid ABC transport
   meso-2,6-Diaminoheptanedioate [extracellular space] + ATP [cytosol] + H2O [cytosol] => meso-2,6-Diaminoheptanedioate [cytosol] + ADP [cytosol] + H+ [cytosol] + phosphate [cytosol]

37. Gemcitabine (2,2-difluorodeoxycytidine) Purine nucleoside ABC transporter
   ATP [cytosol] + Gemcitabine [extracellular space] + H2O [cytosol] => ADP [cytosol] + Gemcitabine [cytosol] + H+ [cytosol] + phosphate [cytosol]
   Genes: 487213.3.1395_25.peg or 487213.3.1396_24.peg or 487213.3.1397_23.peg

38. 2,2-Difluorodeoxyuridine export
   2,2-Difluorodeoxyuridine [cytosol] => 2,2-Difluorodeoxyuridine [extracellular space]
   Genes: 487213.3.1395_25.peg or 487213.3.1396_24.peg or 487213.3.1397_23.peg

39. ethanol reversible transport via proton symport
   Ethanol [extracellular space] + H+ [extracellular space] <=> Ethanol [cytosol] + H+ [cytosol]

40. iron (II) transport via ABC system
   ATP [cytosol] + Fe2+ [extracellular space] + H2O [cytosol] => ADP [cytosol] + Fe2+ [cytosol] + H+ [cytosol] + phosphate [cytosol]

41. iron (III) transport via ABC system, EC 3.6.3.30
   ATP [cytosol] + Fe3+ [extracellular space] + H2O [cytosol] => ADP [cytosol] + Fe3+ [cytosol] + H+ [cytosol] + phosphate [cytosol]

42. Folate Transport by ABCa11
   ATP [cytosol] + Folate [cytosol] + H2O [cytosol] => ADP [cytosol] + Folate [extracellular space] + H+ [cytosol] + phosphate [cytosol]
   Genes: 487213.3.2247_27.peg or 487213.3.2248_27.peg

43. formate transport via diffusion
   Formate [extracellular space] <=> Formate [cytosol]

44. D-fructose transport via PEP:Pyr PTS
   D-Fructose [extracellular space] + Phosphoenolpyruvate [cytosol] => D-Fructose 1-phosphate [cytosol] + Pyruvate [cytosol]
   Genes: SPT_RS05175 and (SPT_RS06575 or SPT_RS07735) and unknown gene and (SPT_RS07735 or SPT_RS06575) and (SPT_RS07735 or SPT_RS06575)

45. Transport of D-Fructose via Uniport
   D-Fructose [extracellular space] <=> D-Fructose [cytosol]

46. Galactitol transport via PEP:Pyr PTS
   galactitol [extracellular space] + Phosphoenolpyruvate [cytosol] => Galactitol 1-phosphate [cytosol] + Pyruvate [cytosol]
   Genes: unknown gene and SPT_RS05175 and unknown genes

47. D-galactose transport via ABC system, EC 3.6.3.17
   ATP [cytosol] + D-Galactose [extracellular space] + H2O [cytosol] => ADP [cytosol] + D-Galactose [cytosol] + H+ [cytosol] + phosphate [cytosol]

48. D-glucosamine transport via PEP:Pyr PTS
   D-Glucosamine [extracellular space] + Phosphoenolpyruvate [cytosol] => D-Glucosamine 6-phosphate [cytosol] + Pyruvate [cytosol]
   Genes: SPT_RS05175 and unknown gene

49. Glycoaldehydye reversible transport
   glycolaldehyde [extracellular space] <=> glycolaldehyde [cytosol]

50. glucuronate transport in via proton symport
   D-glucuronate [extracellular space] + H+ [extracellular space] <=> D-glucuronate [cytosol] + H+ [cytosol]

51. D-glucose transport via ABC system, EC 3.6.3.17
   ATP [cytosol] + D-glucose [extracellular space] + H2O [cytosol] => ADP [cytosol] + D-glucose [cytosol] + H+ [cytosol] + phosphate [cytosol]
   Genes: ((SPT_RS08560 or SPT_RS09050) and (SPT_RS09055 or SPT_RS00615) and SPT_RS09060) or SPT_RS07560

52. D-glucose transport via PEP:Pyr PTS
   D-glucose [extracellular space] + Phosphoenolpyruvate [cytosol] => D-Glucose 6-phosphate [cytosol] + Pyruvate [cytosol]
   Genes: (SPT_RS05175 and unknown genes or (SPT_RS03845 and SPT_RS03845)

53. L-glutamate transport via proton symport, reversible
   L-glutamate [extracellular space] + H+ [extracellular space] <=> L-glutamate [cytosol] + H+ [cytosol]

54. Glycyl-L-asparagine transport via ABC system
   ATP [cytosol] + Glycyl-L-asparagine [extracellular space] + H2O [cytosol] => ADP [cytosol] + Glycyl-L-asparagine [cytosol] + H+ [cytosol] + phosphate [cytosol]
   Genes: SPT_RS09010 or SPT_RS09020 or SPT_RS09015 or (SPT_RS09030 or SPT_RS07285 or SPT_RS06695 or SPT_RS11500 or SPT_RS02070)

55. Glycyl-L-aspartate transport via ABC system
   ATP [cytosol] + Glycyl-L-aspartate [extracellular space] + H2O [cytosol] => ADP [cytosol] + Glycyl-L-aspartate [cytosol] + H+ [cytosol] + phosphate [cytosol]
   Genes: SPT_RS09010 or SPT_RS09020 or SPT_RS09015 or (SPT_RS09030 or SPT_RS07285 or SPT_RS06695 or SPT_RS11500 or SPT_RS02070)

56. Glycine betaine transport via ABC system
   ATP [cytosol] + glycine betaine [extracellular space] + H2O [cytosol] => ADP [cytosol] + glycine betaine [cytosol] + H+ [cytosol] + phosphate [cytosol]
   Genes: SPT_RS08860 or SPT_RS08855

57. Gly-Cys ABC transporter
   ATP [cytosol] + Gly-Cys [extracellular space] + H2O [cytosol] => ADP [cytosol] + Gly-Cys [cytosol] + H+ [cytosol] + phosphate [cytosol]
   Genes: SPT_RS09010 or SPT_RS09020 or SPT_RS09015 or (SPT_RS09030 or SPT_RS07285 or SPT_RS11500 or SPT_RS06695 or SPT_RS02070)

58. Glycerol Transport via Channel
   Glycerol [cytosol] <=> Glycerol [extracellular space]
   Genes: SPT_RS10875

59. Glycyl-L-glutamine transport via ABC system
   ATP [cytosol] + Glycyl-L-glutamine [extracellular space] + H2O [cytosol] => ADP [cytosol] + Glycyl-L-glutamine [cytosol] + H+ [cytosol] + phosphate [cytosol]
   Genes: SPT_RS09010 or SPT_RS09020 or SPT_RS09015 or (SPT_RS07285 or SPT_RS09030 or SPT_RS02070 or SPT_RS11500 or SPT_RS06695)

60. Glycyl-L-glutamate transport via ABC system
   ATP [cytosol] + Glycyl-L-glutamate [extracellular space] + H2O [cytosol] => ADP [cytosol] + Glycyl-L-glutamate [cytosol] + H+ [cytosol] + phosphate [cytosol]
   Genes: SPT_RS09010 or SPT_RS09020 or SPT_RS09015 or (SPT_RS06695 or SPT_RS11500 or SPT_RS02070 or SPT_RS09030 or SPT_RS07285)

61. Transport of Glycylleucine by the Apical Pept1 Amino Acid Transporters
   Glycylleucine [extracellular space] + H+ [extracellular space] => Glycylleucine [cytosol] + H+ [cytosol]
   Genes: SPT_RS09010 or SPT_RS09020 or SPT_RS09015 or (SPT_RS11500 or SPT_RS06695 or SPT_RS02070 or SPT_RS09030 or SPT_RS07285)

62. Glycyl-L-methionine transport via ABC system
   ATP [cytosol] + Glycyl-L-methionine [extracellular space] + H2O [cytosol] => ADP [cytosol] + Glycyl-L-methionine [cytosol] + H+ [cytosol] + phosphate [cytosol]
   Genes: SPT_RS09010 or SPT_RS09020 or SPT_RS09015 or (SPT_RS07285 or SPT_RS09030 or SPT_RS02070 or SPT_RS11500 or SPT_RS06695)

63. Glycyl-L-phenylalanine transport via ABC system
   ATP [cytosol] + Glycylphenylalanine [extracellular space] + H2O [cytosol] => ADP [cytosol] + Glycylphenylalanine [cytosol] + H+ [cytosol] + phosphate [cytosol]
   Genes: SPT_RS09010 or SPT_RS09020 or SPT_RS09015 or (SPT_RS02070 or SPT_RS11500 or SPT_RS06695 or SPT_RS07285 or SPT_RS09030)

64. Glycyl-L-proline transport via ABC system
   ATP [cytosol] + Glycylproline [extracellular space] + H2O [cytosol] => ADP [cytosol] + Glycylproline [cytosol] + H+ [cytosol] + phosphate [cytosol]
   Genes: SPT_RS09010 or SPT_RS09020 or SPT_RS09015 or (SPT_RS06695 or SPT_RS11500 or SPT_RS02070 or SPT_RS09030 or SPT_RS07285)

65. Glycyl-L-tyrosine transport via ABC system
   ATP [cytosol] + Glycyl-L-tyrosine [extracellular space] + H2O [cytosol] => ADP [cytosol] + Glycyl-L-tyrosine [cytosol] + H+ [cytosol] + phosphate [cytosol]
   Genes: SPT_RS09010 or SPT_RS09020 or SPT_RS09015 or (SPT_RS09030 or SPT_RS07285 or SPT_RS11500 or SPT_RS06695 or SPT_RS02070)

66. H2O Transport via Diffusion
   H2O [extracellular space] <=> H2O [cytosol]

67. h2s transport (diffusion)
   Hydrogen sulfide [extracellular space] <=> Hydrogen sulfide [cytosol]

68. Heme transport via ABC system, EC 3.6.3.41
   ATP [cytosol] + H2O [cytosol] + Protoheme [extracellular space] => ADP [cytosol] + H+ [cytosol] + Protoheme [cytosol] + phosphate [cytosol]

69. Mercury (Hg+2) ABC transporter
   ATP [cytosol] + H2O [cytosol] + Hg2+ [cytosol] => ADP [cytosol] + H+ [cytosol] + Hg2+ [extracellular space] + phosphate [cytosol]
   Genes: SPT_RS03715 or SPT_RS10450

70. L-histidine reversible transport via proton symport
   H+ [extracellular space] + L-histidine [extracellular space] <=> H+ [cytosol] + L-histidine [cytosol]

71. Hydroxymethylpyrimidine transport via ABC
   4-Amino-5-hydroxymethyl-2-methylpyrimidine [extracellular space] + ATP [cytosol] + H2O [cytosol] => 4-Amino-5-hydroxymethyl-2-methylpyrimidine [cytosol] + ADP [cytosol] + H+ [cytosol] + phosphate [cytosol]
   Genes: 487213.3.763_26.peg or 487213.3.764_29.peg or 487213.3.765_28.peg

72. L-isoleucine transport via ABC system
   ATP [cytosol] + H2O [cytosol] + L-isoleucine [extracellular space] => ADP [cytosol] + H+ [cytosol] + L-isoleucine [cytosol] + phosphate [cytosol]
   Genes: 487213.3.792_22.peg or 487213.3.794_23.peg or 487213.3.795_26.peg or 487213.3.796_25.peg or 487213.3.797_24.peg

73. Transport of L-Isoleucine  via Diffusion
   L-isoleucine [extracellular space] <=> L-isoleucine [cytosol]
   Genes: 487213.3.195_29.peg

74. L isoleucine transport in via proton symport
   H+ [extracellular space] + L-isoleucine [extracellular space] => H+ [cytosol] + L-isoleucine [cytosol]
   Genes: SPT_RS03240

75. Transport of L-Isoleucine  via Sodium Symport
   L-isoleucine [extracellular space] + Sodium [extracellular space] => L-isoleucine [cytosol] + Sodium [cytosol]
   Genes: 487213.3.673_27.peg

76. Inulin import through ABC transport system
   ATP [cytosol] + H2O [cytosol] + Chicory inulin [extracellular space] => ADP [cytosol] + H+ [cytosol] + Chicory inulin [cytosol] + phosphate [cytosol]

77. Lactose transport via PEP:Pyr PTS, EC 2.8.3.1
   Lactose [extracellular space] + Phosphoenolpyruvate [cytosol] => Lactose 6-phosphate [cytosol] + Pyruvate [cytosol]
   Genes: (SPT_RS05135 or SPT_RS02585) or (SPT_RS05130 or SPT_RS02575) or (SPT_RS05135 or SPT_RS02585)

78. L-leucine transport via ABC system
   ATP [cytosol] + H2O [cytosol] + L-leucine [extracellular space] => ADP [cytosol] + H+ [cytosol] + L-leucine [cytosol] + phosphate [cytosol]
   Genes: 487213.3.792_22.peg or 487213.3.794_23.peg or 487213.3.795_26.peg or 487213.3.796_25.peg or 487213.3.797_24.peg

79. L-leucine reversible transport via proton symport
   H+ [extracellular space] + L-leucine [extracellular space] <=> H+ [cytosol] + L-leucine [cytosol]
   Genes: SPT_RS03240

80. Transport of L-Leucine via Sodium Symport
   L-leucine [extracellular space] + Sodium [extracellular space] => L-leucine [cytosol] + Sodium [cytosol]
   Genes: 487213.3.673_27.peg

81. L-lysine reversible transport via proton symport
   H+ [extracellular space] + L-lysine [extracellular space] <=> H+ [cytosol] + L-lysine [cytosol]
   Genes: 487213.3.504_23.peg or 487213.3.505_27.peg

82. L-Lactate Reversible Transport via Proton Symport
   H+ [extracellular space] + L-lactate [extracellular space] <=> H+ [cytosol] + L-lactate [cytosol]

83. maltohexaose transport via ABC system
   ATP [cytosol] + H2O [cytosol] + Maltohexaose [extracellular space] => ADP [cytosol] + H+ [cytosol] + Maltohexaose [cytosol] + phosphate [cytosol]
   Genes: SPT_RS10495 or SPT_RS10500 or SPT_RS10490

84. Maltotriose transport via ABC system, EC 3.6.3
   ATP [cytosol] + H2O [cytosol] + maltotriose [extracellular space] => ADP [cytosol] + H+ [cytosol] + maltotriose [cytosol] + phosphate [cytosol]
   Genes: SPT_RS10495 and SPT_RS10500 and unknown gene and SPT_RS10490

85. maltose transport via ABC system, EC 3.6.3.19
   ATP [cytosol] + H2O [cytosol] + Maltose [extracellular space] => ADP [cytosol] + H+ [cytosol] + Maltose [cytosol] + phosphate [cytosol]
   Genes: ((SPT_RS09050 or SPT_RS08560) and (SPT_RS00615 or SPT_RS09055) and SPT_RS09060) or SPT_RS07560 or (SPT_RS10500 and SPT_RS10495 and SPT_RS10490)

86. maltose transport via PEP:Pyr PTS
   Maltose [extracellular space] + Phosphoenolpyruvate [cytosol] => Maltose 6-phosphate [cytosol] + Pyruvate [cytosol]
   Genes: SPT_RS03845 and SPT_RS03845 and SPT_RS05175 and unknown gene

87. mannotriose transport via ABC transporter
   ATP [cytosol] + H2O [cytosol] + mannotriose (beta-1,4) [extracellular space] => ADP [cytosol] + H+ [cytosol] + mannotriose (beta-1,4) [cytosol] + phosphate [cytosol]

88. D-mannose transport via PEP:Pyr PTS
   D-Mannose [extracellular space] + Phosphoenolpyruvate [cytosol] => D-Mannose 6-phosphate [cytosol] + Pyruvate [cytosol]
   Genes: (SPT_RS01660 or SPT_RS10765) or (unknown gene and (SPT_RS10770 or SPT_RS01665) and SPT_RS05175 and SPT_RS01670 and SPT_RS01670)

89. L-methionyl-L-alanine transport via ABC system
   ATP [cytosol] + H2O [cytosol] + L-methionyl-L-alanine [extracellular space] => ADP [cytosol] + H+ [cytosol] + L-methionyl-L-alanine [cytosol] + phosphate [cytosol]
   Genes: SPT_RS09010 or SPT_RS09020 or SPT_RS09015 or (SPT_RS06695 or SPT_RS11500 or SPT_RS02070 or SPT_RS09030 or SPT_RS07285)

90. D-methionine transport via ABC system
   ATP [cytosol] + H2O [cytosol] + D-Methionine [extracellular space] => ADP [cytosol] + H+ [cytosol] + D-Methionine [cytosol] + phosphate [cytosol]
   Genes: unknown gene and SPT_RS01015 and SPT_RS01000

91. L-methionine S-oxide transport via ABC system
   ATP [cytosol] + H2O [cytosol] + L-Methionine Sulfoxide [extracellular space] => ADP [cytosol] + H+ [cytosol] + L-Methionine Sulfoxide [cytosol] + phosphate [cytosol]
   Genes: unknown gene and SPT_RS01015 and SPT_RS01000

92. L-methionine R-oxide transport via ABC system
   ATP [cytosol] + H2O [cytosol] + L-methionine-R-sulfoxide [extracellular space] => ADP [cytosol] + H+ [cytosol] + L-methionine-R-sulfoxide [cytosol] + phosphate [cytosol]
   Genes: SPT_RS01000 and unknown gene and SPT_RS01015

93. L-methionine transport via ABC system
   ATP [cytosol] + H2O [cytosol] + L-methionine [extracellular space] => ADP [cytosol] + H+ [cytosol] + L-methionine [cytosol] + phosphate [cytosol]
   Genes: 487213.3.1969_23.peg or 487213.3.198_25.peg or 487213.3.200_23.peg or 487213.3.201_24.peg or 487213.3.536_26.peg or 487213.3.538_27.peg or 487213.3.539_28.peg

94. Menaquinone secretion (menaquinone 7)
   Menaquinone 7 [extracellular space] => Menaquinone 7 [cytosol]

95. mannitol transport via PEP:Pyr PTS
   D-Mannitol [extracellular space] + Phosphoenolpyruvate [cytosol] => D-Mannitol 1-phosphate [cytosol] + Pyruvate [cytosol]
   Genes: unknown genes and SPT_RS05175 and unknown gene

96. manganese transport via ABC system, EC 3.6.3.35
   ATP [cytosol] + H2O [cytosol] + Mn2+ [extracellular space] => ADP [cytosol] + H+ [cytosol] + Mn2+ [cytosol] + phosphate [cytosol]
   Genes: SPT_RS07890 and unknown gene and SPT_RS07895 and SPT_RS07885

97. Nicotinic acid transport in via ABC transporter
   ATP [cytosol] + H2O [cytosol] + Nicotinate [extracellular space] => ADP [cytosol] + H+ [cytosol] + Nicotinate [cytosol] + phosphate [cytosol]
   Genes: 487213.3.1029.peg

98. Sodium Proton Antiporter (H:Na Is 1:1)
   H+ [extracellular space] + Sodium [cytosol] <=> H+ [cytosol] + Sodium [extracellular space]
   Genes: SPT_RS03385 or (SPT_RS03385 and unknown gene)

99. Nicotinamide transport by proton symport reversible
   H+ [cytosol] + Nicotinamide [cytosol] <=> H+ [extracellular space] + Nicotinamide [extracellular space]

100. Transport of Ammonium ion, EC 3.2.1.18
   Ammonium [extracellular space] <=> Ammonium [cytosol]

101. NMN permease
   NMN [extracellular space] => NMN [cytosol]
   Genes: 487213.3.1835_8.peg

102. O2 transport in via diffusion
   O2 [extracellular space] => O2 [cytosol]

103. Lead (Pb+2) ABC transporter
   ATP [cytosol] + H2O [cytosol] + Lead [cytosol] => ADP [cytosol] + H+ [cytosol] + Lead [extracellular space] + phosphate [cytosol]
   Genes: SPT_RS03715 or SPT_RS10450

104. phosphate transport via ABC system, EC 3.6.3.27
   ATP [cytosol] + H2O [cytosol] + phosphate [extracellular space] => ADP [cytosol] + H+ [cytosol] + 2 phosphate [cytosol]
   Genes: (SPT_RS04335 or SPT_RS10370) and (SPT_RS04350 or SPT_RS10385 or SPT_RS04355) and (SPT_RS10375 or SPT_RS04340) and (SPT_RS10380 or SPT_RS04345)

105. PIt7ir
   3 Sodium [extracellular space] + phosphate [extracellular space] => 3 Sodium [cytosol] + phosphate [cytosol]
   Genes: SPT_RS02665

106. Pantothenate transport via ECF transporter
   ATP [cytosol] + H2O [cytosol] + (R)-Pantothenate [extracellular space] => ADP [cytosol] + H+ [cytosol] + phosphate [cytosol] + (R)-Pantothenate [cytosol]

107. L-proline transport via ABC system
   ATP [cytosol] + H2O [cytosol] + L-proline [extracellular space] => ADP [cytosol] + H+ [cytosol] + phosphate [cytosol] + L-proline [cytosol]
   Genes: SPT_RS08860 or SPT_RS08855

108. Pyridoxine transport via ECF transporter
   ATP [cytosol] + H2O [cytosol] + Pyridoxine [extracellular space] => ADP [cytosol] + H+ [cytosol] + phosphate [cytosol] + Pyridoxine [cytosol]
   Genes: 487213.3.1581_18.peg

109. Ubiquinone-8 uptake via ABC transporter
   ATP [cytosol] + H2O [cytosol] + Ubiquinone-8 [extracellular space] => ADP [cytosol] + H+ [cytosol] + phosphate [cytosol] + Ubiquinone-8 [cytosol]

110. raffinose transport via ABC system (import)
   ATP [cytosol] + H2O [cytosol] + Raffinose [extracellular space] => ADP [cytosol] + H+ [cytosol] + phosphate [cytosol] + Raffinose [cytosol]

111. riboflavin transport in via proton symport reversible
   H+ [extracellular space] + Riboflavin [extracellular space] <=> H+ [cytosol] + Riboflavin [cytosol]
   Genes: SPT_RS02630

112. salicin transport via PEP:Pyr PTS
   Phosphoenolpyruvate [cytosol] + Salicin [extracellular space] => Pyruvate [cytosol] + Salicin 6-phosphate [cytosol]
   Genes: SPT_RS05175 and SPT_RS03025 and unknown gene and SPT_RS03025 and SPT_RS03025

113. D sorbitol transport via PEPPyr PTS
   Phosphoenolpyruvate [cytosol] + D-glucitol [extracellular space] => Pyruvate [cytosol] + D-Sorbitol 6-phosphate [cytosol]
   Genes: SPT_RS05175 and unknown genes

114. sulfate transport in via proton symport
   H+ [extracellular space] + sulfate [extracellular space] <=> H+ [cytosol] + sulfate [cytosol]

115. spermidine transport via ABC system, EC 3.6.3.31
   ATP [cytosol] + H2O [cytosol] + Spermidine [extracellular space] => ADP [cytosol] + H+ [cytosol] + phosphate [cytosol] + Spermidine [cytosol]
   Genes: SPT_RS04400 and SPT_RS04390 and SPT_RS04395 and unknown gene and SPT_RS04405 and unknown genes

116. stachyose transport via ABC system (import)
   ATP [cytosol] + H2O [cytosol] + Stachyose [extracellular space] => ADP [cytosol] + H+ [cytosol] + phosphate [cytosol] + Stachyose [cytosol]

117. succinate transport via proton symport
   H+ [extracellular space] + Succinate [extracellular space] <=> H+ [cytosol] + Succinate [cytosol]

118. sucrose transport via PEP:Pyr PTS, EC 2.7.1.69
   Phosphoenolpyruvate [cytosol] + Sucrose [extracellular space] => Pyruvate [cytosol] + Sucrose 6-phosphate [cytosol]
   Genes: SPT_RS05175 and SPT_RS08260 and unknown gene and SPT_RS08260

119. thiamine transport via ABC system
   ATP [cytosol] + H2O [cytosol] + Thiamin [extracellular space] => ADP [cytosol] + H+ [cytosol] + phosphate [cytosol] + Thiamin [cytosol]
   Genes: 487213.3.2224_25.peg or 487213.3.2225_43.peg or 487213.3.2226_44.peg

120. L-threonine reversible transport via proton symport
   H+ [extracellular space] + L-threonine [extracellular space] <=> H+ [cytosol] + L-threonine [cytosol]

121. Trimethylamine N-oxide transport via proton symport, reversible
   H+ [extracellular space] + Trimethylamine N-oxide [extracellular space] <=> H+ [cytosol] + Trimethylamine N-oxide [cytosol]

122. Trimethylamine transport via proton symport, reversible
   H+ [extracellular space] + trimethylamine [extracellular space] <=> H+ [cytosol] + trimethylamine [cytosol]

123. trehalose transport via PEP:Pyr PTS, EC 2.7.1.69
   Phosphoenolpyruvate [cytosol] + Trehalose [extracellular space] => Pyruvate [cytosol] + alpha,alpha-Trehalose 6-phosphate [cytosol]
   Genes: SPT_RS05175 and unknown gene and SPT_RS08975 and SPT_RS08975

124. uracil transport in via proton symport
   H+ [extracellular space] + uracil [extracellular space] => H+ [cytosol] + uracil [cytosol]
   Genes: SPT_RS04665

125. L-valine transport via ABC system
   ATP [cytosol] + H2O [cytosol] + L-valine [extracellular space] => ADP [cytosol] + H+ [cytosol] + phosphate [cytosol] + L-valine [cytosol]
   Genes: 487213.3.792_22.peg or 487213.3.794_23.peg or 487213.3.795_26.peg or 487213.3.796_25.peg or 487213.3.797_24.peg

126. L-Valine Transport via Diffusion (Extracellular to Cytosol)
   L-valine [extracellular space] <=> L-valine [cytosol]
   Genes: 487213.3.195_29.peg

127. L valine transport in via proton symport
   H+ [extracellular space] + L-valine [extracellular space] => H+ [cytosol] + L-valine [cytosol]
   Genes: SPT_RS03240

128. L-Valine Transport in via Sodium Symport
   Sodium [extracellular space] + L-valine [extracellular space] => Sodium [cytosol] + L-valine [cytosol]
   Genes: 487213.3.673_27.peg

129. xanthine transport in via proton symport
   H+ [extracellular space] + Xanthine [extracellular space] => H+ [cytosol] + Xanthine [cytosol]
   Genes: 487213.3.1824.peg

130. D-xylose transport via ABC system
   ATP [cytosol] + H2O [cytosol] + aldehydo-D-xylose [extracellular space] => ADP [cytosol] + H+ [cytosol] + phosphate [cytosol] + aldehydo-D-xylose [cytosol]

131. Free Diffusion
   formaldehyde [extracellular space] <=> formaldehyde [cytosol]

132. Major Facilitator(MFS) TCDB:2.A.1.14.6
   Chloride [extracellular space] <=> Chloride [cytosol]

133. Copper transport via ABC system, EC 3.6.3.4
   ATP [cytosol] + Cu2+ [extracellular space] + H2O [cytosol] => ADP [cytosol] + Cu2+ [cytosol] + H+ [cytosol] + phosphate [cytosol]
   Genes: SPT_RS10450 or SPT_RS03715

134. Copper export via ATPase, EC 3.6.3, 3.6.3.4
   ATP [cytosol] + Cu2+ [cytosol] + H2O [cytosol] => ADP [cytosol] + Cu2+ [extracellular space] + H+ [cytosol] + phosphate [cytosol]
   Genes: SPT_RS10450 or SPT_RS03715

135. magnesium transport via ABC system, EC 3.6.3.2
   ATP [cytosol] + H2O [cytosol] + magnesium [extracellular space] => ADP [cytosol] + H+ [cytosol] + magnesium [cytosol] + phosphate [cytosol]

136. magnesium transport in/out via permease (no H+)
   magnesium [cytosol] <=> magnesium [extracellular space]
   Genes: SPT_RS01120 or SPT_RS08410

137. Putrescine-ABC transport, EC 3.6.3.31
   ATP [cytosol] + H2O [cytosol] + Putrescine [extracellular space] => ADP [cytosol] + H+ [cytosol] + phosphate [cytosol] + Putrescine [cytosol]
   Genes: SPT_RS04395 and unknown gene and SPT_RS04390 and SPT_RS04400 and unknown gene and SPT_RS04405 and unknown gene

138. putrescine excretion (cytosol to extracellular)
   Putrescine [cytosol] => Putrescine [extracellular space]

Genes: SPT_RS08070, SPT_RS05175, SPT_RS09010, SPT_RS09020, SPT_RS09015, SPT_RS06695, SPT_RS11500, SPT_RS02070, SPT_RS09030, SPT_RS07285, SPT_RS03025, SPT_RS09060, SPT_RS08560, SPT_RS09050, SPT_RS00615, SPT_RS09055, SPT_RS07560, 487213.3.1421_30.peg, 487213.3.1464_16.peg, SPT_RS10450, SPT_RS03715, SPT_RS08840, SPT_RS01490, SPT_RS01815, SPT_RS10005, SPT_RS01500, SPT_RS09995, SPT_RS01825, SPT_RS02565, SPT_RS01805, SPT_RS01495, SPT_RS10000, SPT_RS08410, SPT_RS01120, 487213.3.197_19.peg, 487213.3.664_19.peg, 487213.3.843_20.peg, 487213.3.1395_25.peg, 487213.3.1396_24.peg, 487213.3.1397_23.peg, 487213.3.2247_27.peg, 487213.3.2248_27.peg, SPT_RS06575, SPT_RS07735, SPT_RS03845, SPT_RS08860, SPT_RS08855, SPT_RS10875, 487213.3.763_26.peg, 487213.3.764_29.peg, 487213.3.765_28.peg, 487213.3.792_22.peg, 487213.3.794_23.peg, 487213.3.795_26.peg, 487213.3.796_25.peg, 487213.3.797_24.peg, SPT_RS03240, 487213.3.673_27.peg, 487213.3.195_29.peg, SPT_RS02590, SPT_RS00560, SPT_RS02595, SPT_RS00565, SPT_RS05135, SPT_RS02585, SPT_RS05130, SPT_RS02575, 487213.3.504_23.peg, 487213.3.505_27.peg, SPT_RS10495, SPT_RS10500, SPT_RS10490, SPT_RS01660, SPT_RS10765, SPT_RS10770, SPT_RS01665, SPT_RS01670, SPT_RS01015, SPT_RS01000, 487213.3.1969_23.peg, 487213.3.198_25.peg, 487213.3.200_23.peg, 487213.3.201_24.peg, 487213.3.536_26.peg, 487213.3.538_27.peg, 487213.3.539_28.peg, SPT_RS07890, SPT_RS07895, SPT_RS07885, 487213.3.1029.peg, SPT_RS03385, 487213.3.1835_8.peg, SPT_RS04335, SPT_RS10370, SPT_RS04350, SPT_RS10385, SPT_RS04355, SPT_RS10375, SPT_RS04340, SPT_RS10380, SPT_RS04345, SPT_RS02665, SPT_RS04395, SPT_RS04390, SPT_RS04400, SPT_RS04405, 487213.3.1581_18.peg, SPT_RS02630, SPT_RS08260, 487213.3.2224_25.peg, 487213.3.2225_43.peg, 487213.3.2226_44.peg, SPT_RS08975, SPT_RS04665, 487213.3.1824.peg, SPT_RS10810, SPT_RS10815, 487213.3.2171.peg